D3R19 (sirno/niche_expansion_data), a genome-scale metabolic model of an organism or community that the file does not name: subsystems with one or two reactions
The model file names no subsystems; reactions are grouped by the subsystem or pathway that their identifiers have in BiGG, VMH, KEGG or MetaCyc, so a group may be only a fragment of its pathway.

Ubiquinone and other terpenoid-quinone biosynthesis
1. 2 succinyl 6 hydroxy 2 4 cyclohexadiene 1 carboxylate synthase (2S6HCCi), EC 2.2.1.9, 2.5.1.64, 4.1.1.71
   2-Oxoglutarate + H+ + Isochorismate -> 2-Succinyl-6-hydroxy-2,4-cyclohexadiene-1-carboxylate + CO2 + Pyruvate  (cytosol)
   Genes: SEED_fig_6666666_289145_peg_2403

Benzoate degradation
1. 3-oxoadipyl-CoA thiolase (3OXCOAT), EC 2.3.1.174
   CoA + 3-Oxoadipyl-CoA -> Acetyl-CoA + Succinyl-CoA  (cytosol)
   Genes: SEED_fig_6666666_289145_peg_114

Urea cycle and metabolism of amino groups
1. 4-Aminobutyraldehyde:NAD+ oxidoreductase (4ABUTD), EC 1.2.1.3
   4-Aminobutanal + H2O + NADP+ -> 4-Aminobutanoate + 2 H+ + NADPH  (cytosol)
   Genes: SEED_fig_6666666_289145_peg_3062 or SEED_fig_6666666_289145_peg_493

Aminosugars metabolism
1. Phosphoacetylglucosamine mutase (ACGAMPM), EC 5.4.2.3
   N-Acetyl-D-glucosamine 6-phosphate <-> N-Acetyl-D-glucosamine 1-phosphate  (cytosol)

Propanoate metabolism
1. Acetyl-CoA synthase (propionate) (ACS2), EC 6.2.1.17
   ATP + CoA + Propionate (n-C3:0) -> AMP + Propanoyl-CoA + Diphosphate  (cytosol)
   Genes: SEED_fig_6666666_289145_peg_3053
2. Propionyl-CoA carboxylase (PPCOAC), EC 6.4.1.3
   ATP + Bicarbonate + Propanoyl-CoA -> ADP + H+ + (S)-Methylmalonyl-CoA + Phosphate  (cytosol)
   Genes: SEED_fig_6666666_289145_peg_2929 or SEED_fig_6666666_289145_peg_2986 or SEED_fig_6666666_289145_peg_2987

Alternate Carbon, Butanediol Metabolism
1. Acetoin dehydrogenase (ACTD2)
   CoA + NAD+ + R Acetoin -> Acetaldehyde + Acetyl-CoA + H+ + NADH  (cytosol)
   Genes: SEED_fig_6666666_289145_peg_1917 and SEED_fig_6666666_289145_peg_2319

Nucleotides
1. Adenylate kinase (d form) (ADKd)
   DAMP + DATP <-> 2 DADP  (cytosol)
   Genes: SEED_fig_6666666_289145_peg_484
2. Sulfate adenylyltransferase (SADT), EC 2.7.7.4
   ATP + H+ + Sulfate -> Adenosine 5'-phosphosulfate + Diphosphate  (cytosol)
   Genes: SEED_fig_6666666_289145_peg_2295 and SEED_fig_6666666_289145_peg_2296

IMP Biosynthesis
1. Phosphoribosylaminoimidazole carboxylase (AIRCr), EC 4.1.1.21
   5-amino-1-(5-phospho-D-ribosyl)imidazole + CO2 <-> 5-amino-1-(5-phospho-D-ribosyl)imidazole-4-carboxylate + H+  (cytosol)
   Genes: SEED_fig_6666666_289145_peg_482 or (SEED_fig_6666666_289145_peg_482 and SEED_fig_6666666_289145_peg_483)

Glycerolipid metabolism
1. Alcohol dehydrogenase  glycerol  NADP (ALCD19y), EC 1.1.1.72
   D-Glyceraldehyde + H+ + NADPH -> Glycerol + NADP+  (cytosol)
   Genes: SEED_fig_6666666_289145_peg_1697 or SEED_fig_6666666_289145_peg_2049
2. D-Glyceraldehyde dehydrogenase (GLYALDDr), EC 1.2.1.3
   D-Glyceraldehyde + H2O + NAD+ -> (R)-Glycerate + 2 H+ + NADH  (cytosol)
   Genes: SEED_fig_6666666_289145_peg_3062 or SEED_fig_6666666_289145_peg_3182 or SEED_fig_6666666_289145_peg_493

Tryptophan metabolism
1. Aldehyde dehydrogenase (indole-3-acetaldehyde, NAD) (ALDD20x), EC 1.2.1.3
   H2O + NAD+ + Indole 3 acetaldehyde -> 2 H+ + NADH + Indole 3 acetate  (cytosol)
   Genes: SEED_fig_6666666_289145_peg_3182
2. Tryptophan transaminase (TRPTA), EC 2.6.1.27
   2-Oxoglutarate + L-Tryptophan <-> L-Glutamate + Indolepyruvate  (cytosol)
   Genes: SEED_fig_6666666_289145_peg_915

Starch metabolism
1. Starch hydrolysis by alpha-1,4-amylase and alpha-1,6 pullulanase (AMYe)
   499 H2O + Starch n=1200 repeat units (300 repeat units amylose, 900 repeat units amylopectin, corresponds to potatoe starch) -> 100 D-Glucose + 100 Maltose + 300 Maltotriose  (extracellular space)
   Genes: SEED_fig_6666666_289145_peg_2150
2. Amylose hydrolysis by alpha-1,4-amylase (AMYLe)
   199 H2O + Amylose (n=300 repeat units, alpha-1,4-glc) -> 100 D-Glucose + 100 Maltose  (extracellular space)
   Genes: SEED_fig_6666666_289145_peg_2150

Phenylalanine, tyrosine and tryptophan biosynthesis
1. Anthranilate synthase 2 (ANS2), EC 4.1.3.27
   Chorismate + Ammonium -> Anthranilate + H+ + H2O + Pyruvate  (cytosol)
   Genes: SEED_fig_6666666_289145_peg_852 and SEED_fig_6666666_289145_peg_853

Cellulose Metabolism
1. Cellobiose phosphorylase (CEPA), EC 2.4.1.20
   Phosphate + Cellobiose <-> D-Glucose 1-phosphate + D-Glucose  (cytosol)
   Genes: SEED_fig_6666666_289145_peg_1691

Transport, ABC system
1. Choline sulfate ABC transporter (CHOLSabc)
   ATP [cytosol] + H2O [cytosol] + Choline sulfate [periplasm] -> ADP [cytosol] + H+ [cytosol] + Phosphate [cytosol] + Choline sulfate [cytosol]

Alternate Carbon and Nitrogen source, Amines and Polyamines Metabolism
1. CHOLINE-SULFATASE-RXN (CHOLSH), EC 3.1.6.6
   H2O + Choline sulfate -> Choline + H+ + Sulfate  (cytosol)

cyanophycin metabolism
1. Cyanophycinase (CYPHYC)
   2 H2O + Cyanophycin (multi-Larginyl-poli [L--aspartic acid]) polimer (n+2) -> L-Arginine + L-Aspartate + Cyanophycin (multi-Larginyl-poli [L--aspartic acid]) polimer (n)  (cytosol)
   Genes: SEED_fig_6666666_289145_peg_3185
2. Cyanophycin sinthetase (CYPHYS)
   L-Arginine + L-Aspartate + 2 ATP + Cyanophycin (multi-Larginyl-poli [L--aspartic acid]) polimer (n) -> 2 ADP + 2 H+ + 2 Phosphate + Cyanophycin (multi-Larginyl-poli [L--aspartic acid]) polimer (n+2)  (cytosol)
   Genes: SEED_fig_6666666_289145_peg_3184

Other Amino Acid Metabolism
1. D amino acid oxidase (DALAOX), EC 1.4.3.3
   D-Alanine + H2O + O2 -> Hydrogen peroxide + Ammonium + Pyruvate  (cytosol)
   Genes: SEED_fig_6666666_289145_peg_277

Folate biosynthesis
1. Dihydroneopterin aldolase (DHNPA_1)
   Dihydroneopterin -> Glycolaldehyde + 2 Amino 4 hydroxy 6 hydroxymethyl 7 8 dihydropteridine  (cytosol)
   Genes: SEED_fig_6666666_289145_peg_1741
2. Dihydropteroate synthase (DHPS)
   4-Aminobenzoate + 2 Amino 4 hydroxy 6 hydroxymethyl 7 8 dihydropteridine -> Dihydropteroate + H2O  (cytosol)
   Genes: SEED_fig_6666666_289145_peg_918

UTP/CTP de novo Synthesis
1. DHORD3, EC 1.3.3.1
   (S)-Dihydroorotate + Menaquinone 6 <-> Orotate + Menaquinol 6  (cytosol)
   Genes: SEED_fig_6666666_289145_peg_2647

Phenylacetyl-CoA pathway
1. 1,2-Dihydroxy-1,2-dihydrophenylacetyl-CoA Hydratase/Isomerase/Ketothiolase complex (DHPACCOAHIT)
   CoA + 2 H2O + 1,2-Dihydroxy-1,2-dihydrophenylacetyl-CoA -> (3S)-3-Hydroxyadipyl-CoA + Acetyl-CoA + H+ + H2  (cytosol)
   Genes: SEED_fig_6666666_289145_peg_112 and SEED_fig_6666666_289145_peg_114 and SEED_fig_6666666_289145_peg_120

Riboflavin metabolism
1. GTP cyclohydrolase II (GTPCII)
   GTP + 3 H2O -> Formate + 2 H+ + Diphosphate + 2 5 Diamino 6 hydroxy 4 5 phosphoribosylamino pyrimidine  (cytosol)
   Genes: SEED_fig_6666666_289145_peg_2660
2. Diaminohydroxyphosphoribosylaminopyrimidine deaminase (DHPPDA)
   H+ + H2O + 2 5 Diamino 6 hydroxy 4 5 phosphoribosylamino pyrimidine -> 5-Amino-6-(5'-phosphoribosylamino)uracil + Ammonium  (cytosol)
   Genes: SEED_fig_6666666_289145_peg_2539

Tetrahydrobiopterin
1. 6,7-dihydropteridine reductase (DHPR), EC 1.5.1.34
   H+ + NADH + 6,7-Dihydrobiopterin -> NAD+ + Tetrahydrobiopterin  (cytosol)
   Genes: SEED_fig_6666666_289145_peg_2748

Fatty Acid Metabolism
1. FAS200
   3 H+ + Malonyl-CoA + 2 NADPH + Octadecanoate (n-C18:0) -> CO2 + CoA + H2O + 2 NADP+ + Arachidic acid  (cytosol)

Phosphate and sulfur
1. FMN dependent monooxygenase  hexanesulfonate (FDMO3_1)
   O2 + Flavin mononucleotide reduced + Hexanesulfonate -> FMN + H+ + H2O + Sulfite + Hexanal  (cytosol)
2. FMN dependent monooxygenase  taurine (FDMO4_1)
   O2 + Taurine + Flavin mononucleotide reduced -> FMN + H+ + H2O + Sulfite + Aminoacetaldehyde  (cytosol)

Glycolysis
1. GADktpp, EC 1.1.99.3
   FAD [cytosol] + D-Gluconate [periplasm] <-> FADH2 [cytosol] + 2-Dehydro-D-gluconate [periplasm]
   Genes: SEED_fig_6666666_289145_peg_1107

One carbon pool by folate
1. Glycine cleavage complex (GCCb), EC 2.1.2.10
   5,6,7,8-Tetrahydrofolate + S Aminomethyldihydrolipoylprotein -> 5,10-Methylenetetrahydrofolate + Ammonium + Dihydrolipolprotein  (cytosol)
   Genes: SEED_fig_6666666_289145_peg_2670 or (SEED_fig_6666666_289145_peg_2670 and SEED_fig_6666666_289145_peg_3147)

Glyoxylate Metabolism
1. Glycerate kinase (GLYCK), EC 2.7.1.31
   ATP + (R)-Glycerate -> 3-Phospho-D-glycerate + ADP + H+  (cytosol)

Glycogen Metabolism
1. Glycogen hydrolysis by samylases (GLYCOe)
   1124 H2O + Glycogen (n=1500 repeat units) (glc alpha 1,4/6 glc) -> 750 D-Glucose + 375 Maltose  (extracellular space)
   Genes: SEED_fig_6666666_289145_peg_2150

Calvin cycle/Pentose phosphate pathway
1. Glyoxalase I; Ni-dependent (GLYOX_1), EC 4.4.1.5
   (R)-S-Lactoylglutathione <-> Reduced glutathione + Methylglyoxal  (cytosol)

Glutathione metabolism
1. Glutathione peridoxase (GTHPi), EC 1.11.1.9
   2 Reduced glutathione + Hydrogen peroxide -> Oxidized glutathione + 2 H2O  (cytosol)
   Genes: SEED_fig_6666666_289145_peg_1270 or SEED_fig_6666666_289145_peg_848
2. Glutathione hydralase (periplasmic) (GTHRDH_syn), EC 3.4.19, 3.4.19.13
   Reduced glutathione + H2O -> Cys-Gly + L-Glutamate  (cytosol)

Terpenoid backbone biosynthesis
1. Hydroxymethylglutaryl-CoA lyase (HMGL), EC 4.1.3.4
   Hydroxymethylglutaryl CoA C27H39N7O20P3S -> Acetoacetate + Acetyl-CoA  (cytosol)
   Genes: SEED_fig_6666666_289145_peg_2643

Fatty acid elongation
1. B-ketoacyl synthetase (palmitate, n-C16:0) (KAS8), EC 2.3.1.85
   Acetyl-CoA + 20 H+ + 7 Malonyl-CoA + 14 NADPH -> 7 CO2 + 8 CoA + 6 H2O + Hexadecanoate (n-C16:0) + 14 NADP+  (cytosol)
   Genes: (SEED_fig_6666666_289145_peg_1604 and SEED_fig_6666666_289145_peg_472) or (SEED_fig_6666666_289145_peg_1604 and SEED_fig_6666666_289145_peg_2835 and SEED_fig_6666666_289145_peg_52)

Anaplerotic Pathway
1. Lactate dehydrogenase (LACD)
   Menaquinol 8 + 2 Pyruvate + Dihydrolipoyl carrier protein LarG <-> 2 D-Lactate + Menaquinone 8 + Lipoyl carrier protein LarG  (cytosol)

Respiratory chain
1. LDH D1 (LDH_D1)
   D-Lactate + Menaquinone 6 -> Pyruvate + Menaquinol 6  (cytosol)
   Genes: SEED_fig_6666666_289145_peg_2679

1 2 Propanediol Catabolism
1. Methylmalonate-semialdehyde dehydrogenase (propanol) (MMSAD2), EC 1.2.1.87
   CoA + NAD+ + Propanal <-> H+ + NADH + Propanoyl-CoA  (cytosol)

Starch and sucrose metabolism
1. Maltose phosphorylase (MPL), EC 2.4.1.8
   Maltose + Phosphate -> D-Glucose + Beta D Glucose 1 phosphate  (cytosol)
   Genes: SEED_fig_6666666_289145_peg_2149

Oxidoreduction of electron transfer metabolites
1. NADH dehydrogenase (ubiquinone-8 & 3.5 protons) (NADH6), EC 1.6.5.3
   4.5 H+ [cytosol] + NADH [cytosol] + Ubiquinone-8 [cytosol] -> NAD+ [cytosol] + Ubiquinol-8 [cytosol] + 3.5 H+ [extracellular space]
   Genes: SEED_fig_6666666_289145_peg_2964

Nicotinate and nicotinamide metabolism
1. NAPRTase (NAPRT), EC 2.4.2.11
   H+ + Nicotinate + 5-Phospho-alpha-D-ribose 1-diphosphate -> Nicotinate D-ribonucleotide + Diphosphate  (cytosol)
   Genes: SEED_fig_6666666_289145_peg_663

Other
1. Ammomnium proton dissociation (NH3c)
   H+ + Ammonia <-> Ammonium  (cytosol)
   Genes: none (spontaneous)

Biomass and maintenance functions
1. Nucleoside-triphosphatase (ATP) (NTP1), EC 3.6.4.9
   ATP + H2O -> ADP + H+ + Phosphate  (cytosol)
   Genes: SEED_fig_6666666_289145_peg_2425 or SEED_fig_6666666_289145_peg_565 or SEED_fig_6666666_289145_peg_90
2. ATP maintenance requirement (ATPM), EC 3.6.1.15, 3.6.1.3, 3.6.1.5
   ATP + H2O -> ADP + H+ + Phosphate  (cytosol)
   Genes: none (spontaneous)

Nitrite metabolism
1. NTRARz
   Nitrate + Reduced thioredoxin -> H2O + Nitrite + Oxidized thioredoxin  (cytosol)
   Genes: SEED_fig_6666666_289145_peg_2465

ORN transport
1. Ornithine transport via ABC system (ORNabc), EC 3.6.3.21
   ATP [cytosol] + H2O [cytosol] + Ornithine [extracellular space] -> ADP [cytosol] + H+ [cytosol] + Ornithine [cytosol] + Phosphate [cytosol]
   Genes: SEED_fig_6666666_289145_peg_2480 or SEED_fig_6666666_289145_peg_466

Gluconeogenesis
1. Pyruvate dehydrogenase (lipoamide) (PDHa), EC 1.2.4.1
   H+ + Pyruvate + Lipoamide -> CO2 + S-Acetyldihydrolipoamide  (cytosol)
   Genes: SEED_fig_6666666_289145_peg_3095 or SEED_fig_6666666_289145_peg_780
2. Pyruvate dehydrogenase (dihydrolipoamide) reversible (PDHbr), EC 2.3.1.12
   CoA + S-Acetyldihydrolipoamide <-> Acetyl-CoA + Dihydrolipoamide  (cytosol)

Phenylalanine metabolism
1. Phenylacetyl-CoA oxygenase/reductase (PHACOAOR)
   H2 + O2 + Phenylacetyl-CoA -> 1,2-Dihydroxy-1,2-dihydrophenylacetyl-CoA  (cytosol)
   Genes: (SEED_fig_6666666_289145_peg_122 and SEED_fig_6666666_289145_peg_123 and SEED_fig_6666666_289145_peg_125) or (SEED_fig_6666666_289145_peg_1523 and SEED_fig_6666666_289145_peg_2776 and SEED_fig_6666666_289145_peg_2777) or (SEED_fig_6666666_289145_peg_121 and SEED_fig_6666666_289145_peg_123 and SEED_fig_6666666_289145_peg_124 and SEED_fig_6666666_289145_peg_125) or (SEED_fig_6666666_289145_peg_122 and SEED_fig_6666666_289145_peg_123 and SEED_fig_6666666_289145_peg_124 and SEED_fig_6666666_289145_peg_125)

Homogentisate Pathway
1. L-Phenylalanine,tetrahydrobiopterin:oxygen oxidoreductase (4-hydroxylating) Phenylalanine, tyrosine and tryptophan biosynthesis EC:1.14.16.1 (PHETHPTOX)
   O2 + L-Phenylalanine + Tetrahydrobiopterin -> H2O + L-Tyrosine + 6,7-Dihydrobiopterin  (cytosol)

Respiration
1. Polyphosphate kinase (PPK2r)
   ATP + Diphosphate -> ADP + Inorganic triphosphate  (cytosol)
   Genes: SEED_fig_6666666_289145_peg_1533 or SEED_fig_6666666_289145_peg_2590
2. Polyphosphate kinase (PPKr)
   ATP + Phosphate -> ADP + Diphosphate  (cytosol)
   Genes: SEED_fig_6666666_289145_peg_1533 or SEED_fig_6666666_289145_peg_2590

Vitamin B6 metabolism
1. Pyridoxine oxidase (PYDXNO), EC 1.4.3.5
   O2 + Pyridoxine -> Hydrogen peroxide + Pyridoxal  (cytosol)
   Genes: SEED_fig_6666666_289145_peg_2597 or SEED_fig_6666666_289145_peg_2954

Pyridoxine Metabolism
1. Pyridoxal oxidase (PYDXO), EC 1.4.3.5
   2 Hydrogen peroxide + Pyridoxamine -> 2 H2O + Ammonium + 0.5 O2 + Pyridoxal  (cytosol)
   Genes: SEED_fig_6666666_289145_peg_2597

Secondary transporters
1. D sorbitol transport in via proton symport (SBTt2)
   H+ [extracellular space] + D-Sorbitol [extracellular space] -> H+ [cytosol] + D-Sorbitol [cytosol]
   Genes: SEED_fig_6666666_289145_peg_1692

SUCC transport
1. Succinate transport via ABC system (SUCCabc)
   ATP [cytosol] + H2O [cytosol] + Succinate [extracellular space] -> ADP [cytosol] + H+ [cytosol] + Phosphate [cytosol] + Succinate [cytosol]
   Genes: SEED_fig_6666666_289145_peg_1705

Lipopolysaccharide biosynthesis
1. DTDP-4-dehydrorhamnose reductase (TDPDRRr), EC 1.1.1.133
   DTDP-L-rhamnose + NADP+ <-> DTDP-4-dehydro-6-deoxy-L-mannose + H+ + NADPH  (cytosol)
   Genes: SEED_fig_6666666_289145_peg_1769

Cofactor and Prosthetic Group Metabolism
1. Hydrogen peroxide reductase (thioredoxin) (THIORDXi), EC 1.11.1.16
   Hydrogen peroxide + Reduced thioredoxin -> 2 H2O + Oxidized thioredoxin  (cytosol)
   Genes: SEED_fig_6666666_289145_peg_3021 or (SEED_fig_6666666_289145_peg_2090 and SEED_fig_6666666_289145_peg_3021) or (SEED_fig_6666666_289145_peg_3021 and SEED_fig_6666666_289145_peg_3174) or (SEED_fig_6666666_289145_peg_3021 and SEED_fig_6666666_289145_peg_760)

Aminosugar metabolism
1. UDP-N-acetyl-D-glucosamine 2-epimerase (Hydrolysis) (UAG2EMA), EC 5.1.3.7
   H2O + UDP-N-acetyl-D-glucosamine -> N-Acetyl-D-mannosamine + H+ + UDP  (cytosol)
   Genes: SEED_fig_6666666_289145_peg_1056